One subsystem of SRR9205533.asm1 (Gibbons-Lab/2021_microbiome_course_data), a genome-scale metabolic model of an organism or community that the file does not name: 4 reactions and 2 genes.
The model file names no subsystems; reactions are grouped by the subsystem or pathway that their identifiers have in BiGG, VMH, KEGG or MetaCyc, so a group may be only a fragment of its pathway.

1. Acetyl-CoA synthase (propionate), EC 6.2.1.17
   ATP + CoA + Propionate (n-C3:0) → AMP + Propanoyl-CoA + Diphosphate  (cytosol)
   Genes: k141_4_53
   MetaNetX MNXR95222

2. PACPT_1
   CoA + Propionyladenylate ⇌ AMP + Propanoyl-CoA  (cytosol)
   Genes: k141_4_53

3. Propionyl-CoA carboxylase, EC 6.4.1.3
   ATP + Bicarbonate + Propanoyl-CoA → ADP + H+ + (S)-Methylmalonyl-CoA + Phosphate  (cytosol)
   Genes: k141_40_104
   Rhea 23720, 23721; KEGG R01859; MetaNetX MNXR103100

4. APAT_1
   ATP + Propionate (n-C3:0) ⇌ Propionyladenylate + Diphosphate  (cytosol)
   Genes: k141_4_53

Subsystem: Propanoate metabolism